Starch and sucrose metabolism in an organism or community that the file does not name
Subsystem of SRR9220403.asm1 (Gibbons-Lab/2021_microbiome_course_data), a genome-scale metabolic model of an organism or community that the file does not name. It holds 14 reactions and 14 genes.
The model file names no subsystems; reactions are grouped by the subsystem or pathway that their identifiers have in BiGG, VMH, KEGG or MetaCyc, so a group may be only a fragment of its pathway.

1. 6PHBG_2
   Cellobiose 6 phosphate C12H21O14P + H2O → D-Glucose 6-phosphate + D-Glucose + 2 H+  (cytosol)
   Genes: k141_103_43 or k141_229_55

2. Beta-fructofuranosidase
   H2O + Alpha,alpha'-Trehalose 6-phosphate ⇌ D-Fructose + D-Glucose 6-phosphate  (cytosol)
   Genes: k141_431_39
   MetaNetX MNXR99591

3. Maltose 6  phosphate glucosidase, EC 3.2.1.122
   H2O + Maltose 6'-phosphate ⇌ D-Glucose 6-phosphate + D-Glucose  (cytosol)
   Genes: k141_229_55 or k141_431_39
   Rhea 20421, 20422; KEGG R00838, R06115; MetaNetX MNXR101336

4. Beta-glucosidase, EC 3.2.1.21, 3.2.1.74
   Cellobiose + H2O ⇌ 2 D-Glucose  (cytosol)
   Genes: k141_175_17 or k141_362_24
   KEGG R00306, R06104; MetaNetX MNXR96241

5. Glycogen synthase  ADPGlc   4 units
   4 ADPglucose → 4 ADP + Glycogen 4 units linear glucan + 4 H+  (cytosol)
   Genes: k141_557_88

6. 1 4 alpha glucan branching enzyme  glyg4n   bglyg4n
   Glycogen 4 units linear glucan → Branching glycogen 4 units  (cytosol)
   Genes: k141_557_91

7. Glycogen phosphorylase  4 units
   Branching glycogen 4 units + 4 Phosphate → 4 D-Glucose 1-phosphate  (cytosol)
   Genes: k141_557_87

8. Glycogen debranching enzyme  bglyg4n   glyg4n
   Branching glycogen 4 units → Glycogen 4 units linear glucan  (cytosol)
   Genes: k141_557_90

9. Glycogen phosphorylase  4 units
   Glycogen 4 units linear glucan + 4 Phosphate → 4 D-Glucose 1-phosphate  (cytosol)
   Genes: k141_557_87

10. Isoamylase
   Branching glycogen 4 units + H2O → Maltotetraose  (cytosol)
   Genes: k141_557_90

11. Alpha glucosidase, EC 3.2.1.20
   H2O + Maltose → 2 D-Glucose  (cytosol)
   Genes: k141_42_34 or k141_688_12
   KEGG R00028; MetaNetX MNXR101350

12. Maltose phosphorylase, EC 2.4.1.8
   Maltose + Phosphate → Beta D Glucose 1 phosphate + D-Glucose  (cytosol)
   Genes: k141_761_62
   Rhea 21116, 21117; KEGG R01555, R06040; MetaNetX MNXR101717

13. PGMT_2
   Beta D Glucose 1 phosphate → D-Glucose 6-phosphate  (cytosol)
   Genes: k141_761_63

14. MNXR86162
   Maltose + Phosphate → H2O + Maltose 6'-phosphate  (cytosol)
   Genes: k141_413_39